Propanoate metabolism in Gardnerella vaginalis
Subsystem of 2702.499 (emmamglass/bacterialvaginosis_interactions), a genome-scale metabolic model of Gardnerella vaginalis. It holds 5 reactions and 6 genes.
The model file names no subsystems; reactions are grouped by the subsystem or pathway that their identifiers have in BiGG, VMH, KEGG or MetaCyc, so a group may be only a fragment of its pathway.
The model names genes by KEGG entries, such as gvh:HMPREF9231_0976. These are probably homologs, not this organism's own genes.

1. ATP:propanoate phosphotransferase, EC 2.7.2.1, 2.7.2.15
   Propionate + ATP <-> ADP + Propionyl phosphate  (cytosol)
   Genes: gvh:HMPREF9231_0976

2. PTAALT-RXN, EC 2.3.1.-, 2.3.1.222, 2.3.1.8
   Propionyl-CoA + Phosphate <-> Propionyl phosphate + CoA  (cytosol)
   Genes: gvh:HMPREF9231_0975

3. 2-Hydroxybutyrate:NAD+ oxidoreductase, EC 1.1.1.27
   2-Hydroxybutyrate + NAD <-> 2-Oxobutyrate + NADH + H+  (cytosol)
   Genes: gvg:HMPREF0421_20527 or gva:HMPREF0424_0663

4. 2-Oxobutanoate formate lyase, EC 2.3.1.-, 2.3.1.54
   CoA + 2-Oxobutyrate <-> Formate + Propionyl-CoA  (cytosol)
   Genes: gvg:HMPREF0421_20633

5. Propane-1,2-diol:NAD+ oxidoreductase, EC 1.1.1.77
   1,2-Propanediol + NAD <-> NADH + H+ + L-Lactaldehyde  (cytosol)
   Genes: gvh:HMPREF9231_0868

Genes: gvh:HMPREF9231_0975, gvh:HMPREF9231_0976, gvg:HMPREF0421_20527, gva:HMPREF0424_0663, gvh:HMPREF9231_0868, gvg:HMPREF0421_20633